Degradation of flavonoids - Porphyrobacter sp. HT-58-2
KEGG pathway phz00946
Organism: Porphyrobacter sp. HT-58-2 (Prokaryotes > Bacteria > Alphaproteobacteria > Porphyrobacter)
Genes are placed on KEGG's reference pathway by orthology. The organism may not use every step.
Class: Metabolism > Biosynthesis of other secondary metabolites

[Reactions]
  Daidzin => Daidzein. Daidzin + H2O <=> Daidzein + beta-D-Glucose (R13051, EC 3.2.1.21). Catalysed by beta-glucosidase: CHX26_12950.
  Genistin => Genistein. Genistin + H2O <=> Genistein + beta-D-Glucose (R13052, EC 3.2.1.21). Catalysed by beta-glucosidase: CHX26_12950.
  Isoquercitrin => Quercetin. Isoquercitrin + H2O <=> Quercetin + beta-D-Glucose (R13065, EC 3.2.1.21). Catalysed by beta-glucosidase: CHX26_12950.
  Naringenin 7-O-beta-D-glucoside => Naringenin. Naringenin 7-O-beta-D-glucoside + H2O <=> Naringenin + beta-D-Glucose (R13081, EC 3.2.1.21). Catalysed by beta-glucosidase: CHX26_12950.
